Burkholderia xenovorans LB400 SEED model (ModelSEED/ProjectNotebooks): Trehalose Biosynthesis
Organism: Paraburkholderia xenovorans LB400
3 reactions and 6 genes.

1. Maltose alpha-D-glucosylmutase, EC 5.4.99.16
   Maltose <=> TRHL  (cytosol)
   Genes: peg.412

2. UDPglucose:D-glucose-6-phosphate 1-alpha-D-glucosyltransferase, EC 2.4.1.15
   UDP-glucose + D-glucose-6-phosphate <=> UDP + Trehalose 6-phosphate  (cytosol)
   Genes: (peg.202) or (peg.2440) or (peg.5906) or (peg.8086)

3. Trehalose-6-phosphate phosphohydrolase, EC 3.1.3.12
   H2O + Trehalose 6-phosphate => Phosphate + H+ + TRHL  (cytosol)
   Genes: peg.5907